Pathway: Metabolic pathways - Desulfobulbus oralis (part 2 of 5)
KEGG pathway deo01100
Organism: Desulfobulbus oralis (Prokaryotes > Bacteria > Thermodesulfobacteriota > Desulfobulbus)
Derived from the reference map by orthology, which does not show that the pathway is active here.

CMP-KDO biosynthesis, ribulose-5P => CMP-KDO (module M00063, complete in this genome):
3) 3-Deoxy-D-manno-octulosonate 8-phosphate <=> 3-Deoxy-D-manno-octulosonate. 3-Deoxy-D-manno-octulosonate 8-phosphate + H2O <=> 3-Deoxy-D-manno-octulosonate + Orthophosphate (R03350, EC 3.1.3.45). Catalysed by 3-deoxy-D-manno-octulosonate 8-phosphate phosphatase (KDO 8-P phosphatase): CAY53_02350.
4) 3-Deoxy-D-manno-octulosonate <=> CMP-3-deoxy-D-manno-octulosonate. CTP + 3-Deoxy-D-manno-octulosonate <=> Diphosphate + CMP-3-deoxy-D-manno-octulosonate (R03351, EC 2.7.7.38). Catalysed by 3-deoxy-manno-octulosonate cytidylyltransferase (CMP-KDO synthetase): CAY53_11820.

Leucine biosynthesis, 2-oxoisovalerate => 2-oxoisocaproate (module M00432, complete in this genome):
1) 3-Methyl-2-oxobutanoic acid + Acetyl-CoA <=> alpha-Isopropylmalate. alpha-Isopropylmalate + CoA <=> Acetyl-CoA + 3-Methyl-2-oxobutanoic acid + H2O (R01213, EC 2.3.3.13). Catalysed by 2-isopropylmalate synthase: CAY53_09195, CAY53_09210.
2) alpha-Isopropylmalate => (2R,3S)-3-Isopropylmalate. alpha-Isopropylmalate <=> 2-Isopropylmaleate + H2O (R03968, EC 4.2.1.33). Catalysed by 3-isopropylmalate/(R)-2-methylmalate dehydratase large subunit: CAY53_01060; 3-isopropylmalate/(R)-2-methylmalate dehydratase small subunit: CAY53_01055. Then: (2R,3S)-3-Isopropylmalate <=> 2-Isopropylmaleate + H2O (R04001, EC 4.2.1.33). Catalysed by 3-isopropylmalate/(R)-2-methylmalate dehydratase large subunit: CAY53_01060; 3-isopropylmalate/(R)-2-methylmalate dehydratase small subunit: CAY53_01055.
3) (2R,3S)-3-Isopropylmalate <=> 4-Methyl-2-oxopentanoate. (2R,3S)-3-Isopropylmalate + NAD+ <=> (2S)-2-Isopropyl-3-oxosuccinate + NADH + H+ (R04426, EC 1.1.1.85). Catalysed by 3-isopropylmalate dehydrogenase: CAY53_07375. Then: 4-Methyl-2-oxopentanoate + CO2 <=> (2S)-2-Isopropyl-3-oxosuccinate (R01652). Non-enzymatic.

Dissimilatory sulfate reduction, sulfate => H2S (module M00596, complete in this genome):
1) Sulfate <=> Adenylyl sulfate. ATP + Sulfate <=> Diphosphate + Adenylyl sulfate (R00529, EC 2.7.7.4). Catalysed by sulfate adenylyltransferase: CAY53_11305.
2) Adenylyl sulfate <=> Sulfite. AMP + Sulfite + FAD <=> Adenylyl sulfate + FADH2 (R08553, EC 1.8.99.2). Catalysed by adenylylsulfate reductase, subunit A: CAY53_05535, CAY53_10880; adenylylsulfate reductase, subunit B: CAY53_05540, CAY53_10885.
3) Sulfite <=> Protein-trisulfide. Protein-trisulfide + NAD+ + 3 H2O <=> Protein dithiol + Sulfite + NADH + H+ (R00861, EC 1.8.1.22). Catalysed by dissimilatory sulfite reductase alpha subunit: CAY53_04490; dissimilatory sulfite reductase beta subunit: CAY53_04495.
4) Protein-trisulfide <=> Hydrogen sulfide. Hydrogen sulfide + Protein dithiol + 2 p-Benzoquinone <=> Protein-trisulfide + 2 Hydroquinone (R13227, EC 1.8.5.10). Catalysed by [DsrC]-trisulfide reductase subunit M: CAY53_01280; [DsrC]-trisulfide reductase subunit K: CAY53_01285; [DsrC]-trisulfide reductase subunit J: CAY53_01290; [DsrC]-trisulfide reductase subunit O: CAY53_01295; [DsrC]-trisulfide reductase subunit P: CAY53_01300.

Pyruvate oxidation, pyruvate => acetyl-CoA (module M00307, complete in this genome):
1) Pyruvate + Thiamin diphosphate => 2-(alpha-Hydroxyethyl)thiamine diphosphate. Pyruvate + Thiamin diphosphate <=> 2-(alpha-Hydroxyethyl)thiamine diphosphate + CO2 (R00014, EC 2.2.1.6). Catalysed by acetolactate synthase I/II/III large subunit: CAY53_10180, CAY53_10190; acetolactate synthase I/III small subunit: CAY53_10175, CAY53_10185.
2) 2-(alpha-Hydroxyethyl)thiamine diphosphate + Enzyme N6-(lipoyl)lysine => [Dihydrolipoyllysine-residue acetyltransferase] S-acetyldihydrolipoyllysine + Thiamin diphosphate. Reaction R03270. No gene is listed for this step.
3) [Dihydrolipoyllysine-residue acetyltransferase] S-acetyldihydrolipoyllysine => Acetyl-CoA + Enzyme N6-(dihydrolipoyl)lysine. Reaction R02569. No gene is listed for this step.
* Alternative to steps 1-3: Pyruvate <=> Acetyl-CoA. Pyruvate + CoA + NAD+ <=> Acetyl-CoA + CO2 + NADH + H+ (R00209, EC 1.2.1.104). Catalysed by dihydrolipoyl dehydrogenase: CAY53_01540. Alternatively: 2 Reduced ferredoxin + Acetyl-CoA + CO2 + 2 H+ <=> 2 Oxidized ferredoxin + Pyruvate + CoA (R01196, EC 1.2.7.1). Catalysed by pyruvate-ferredoxin/flavodoxin oxidoreductase: CAY53_02550. Alternatively: Pyruvate + CoA + Oxidized flavodoxin <=> Acetyl-CoA + CO2 + Reduced flavodoxin (R10866, EC 1.2.8.1). Catalysed by pyruvate-ferredoxin/flavodoxin oxidoreductase: CAY53_02550.
4) Enzyme N6-(dihydrolipoyl)lysine <=> Enzyme N6-(lipoyl)lysine. Enzyme N6-(dihydrolipoyl)lysine + NAD+ <=> Enzyme N6-(lipoyl)lysine + NADH + H+ (R07618, EC 1.8.1.4). Catalysed by dihydrolipoyl dehydrogenase: CAY53_01540.

dTDP-L-Rha biosynthesis, Glc-1P => dTDP-L-Rha (module M00793, complete in this genome):
1) D-Glucose 1-phosphate <=> dTDP-glucose. dTTP + D-Glucose 1-phosphate <=> Diphosphate + dTDP-glucose (R02328, EC 2.7.7.24). Catalysed by glucose-1-phosphate thymidylyltransferase: CAY53_03715.
2) dTDP-glucose <=> dTDP-4-oxo-6-deoxy-D-glucose. dTDP-glucose <=> dTDP-4-oxo-6-deoxy-D-glucose + H2O (R06513, EC 4.2.1.46). Catalysed by dTDP-glucose 4,6-dehydratase: CAY53_00860.
3) dTDP-4-oxo-6-deoxy-D-glucose <=> dTDP-4-dehydro-beta-L-rhamnose (R06514, EC 5.1.3.13). Catalysed by dTDP-4-dehydrorhamnose 3,5-epimerase: CAY53_00855.
4) dTDP-4-dehydro-beta-L-rhamnose <=> dTDP-L-rhamnose. dTDP-L-rhamnose + NADP+ <=> dTDP-4-dehydro-beta-L-rhamnose + NADPH + H+ (R02777, EC 1.1.1.133). Catalysed by dTDP-4-dehydrorhamnose reductase: CAY53_03710.

Glycogen biosynthesis, glucose-1P => glycogen/starch (module M00854, complete in this genome):
1) D-Glucose 1-phosphate <=> UDP-glucose. UTP + D-Glucose 1-phosphate <=> Diphosphate + UDP-glucose (R00289, EC 2.7.7.9). Catalysed by UTP--glucose-1-phosphate uridylyltransferase: CAY53_06895.
2) UDP-glucose <=> Amylose. Reaction R00292. No gene is listed for this step.
3) From the substrate of step 1: D-Glucose 1-phosphate <=> ADP-glucose. ATP + D-Glucose 1-phosphate <=> Diphosphate + ADP-glucose (R00948, EC 2.7.7.27). Catalysed by glucose-1-phosphate adenylyltransferase: CAY53_00770, CAY53_00775.
4) ADP-glucose <=> Amylose. ADP-glucose + Amylose <=> ADP + Amylose (R02421, EC 2.4.1.21). Catalysed by starch synthase: CAY53_04610.
5) Amylose <=> Starch (R02110, EC 2.4.1.18). Catalysed by 1,4-alpha-glucan branching enzyme: CAY53_05135.

Thiamine salvage pathway, HMP/HET => TMP (module M00899, complete in this genome):
1) 5-(2-Hydroxyethyl)-4-methylthiazole <=> 4-Methyl-5-(2-phosphooxyethyl)thiazole. ATP + 5-(2-Hydroxyethyl)-4-methylthiazole <=> ADP + 4-Methyl-5-(2-phosphooxyethyl)thiazole (R04448, EC 2.7.1.50). Catalysed by hydroxyethylthiazole kinase: CAY53_08755.
2) New starting compound: 4-Amino-5-hydroxymethyl-2-methylpyrimidine <=> 4-Amino-2-methyl-5-(phosphooxymethyl)pyrimidine. ATP + 4-Amino-5-hydroxymethyl-2-methylpyrimidine <=> ADP + 4-Amino-2-methyl-5-(phosphooxymethyl)pyrimidine (R03471, EC 2.7.1.49). Catalysed by hydroxymethylpyrimidine/phosphomethylpyrimidine kinase: CAY53_07800.
3) 4-Amino-2-methyl-5-(phosphooxymethyl)pyrimidine <=> 4-Amino-5-hydroxymethyl-2-methylpyrimidine diphosphate. ATP + 4-Amino-2-methyl-5-(phosphooxymethyl)pyrimidine <=> ADP + 4-Amino-5-hydroxymethyl-2-methylpyrimidine diphosphate (R04509, EC 2.7.4.7). Catalysed by hydroxymethylpyrimidine/phosphomethylpyrimidine kinase: CAY53_07800.
4) 4-Amino-5-hydroxymethyl-2-methylpyrimidine diphosphate + 4-Methyl-5-(2-phosphooxyethyl)thiazole <=> Thiamin monophosphate. 4-Amino-5-hydroxymethyl-2-methylpyrimidine diphosphate + 4-Methyl-5-(2-phosphooxyethyl)thiazole <=> Diphosphate + Thiamin monophosphate (R03223, EC 2.5.1.3). Catalysed by thiamine-phosphate pyrophosphorylase: CAY53_03865.

Proline biosynthesis, glutamate => proline (module M00015, complete in this genome):
1) L-Glutamate <=> L-Glutamyl 5-phosphate. ATP + L-Glutamate <=> ADP + L-Glutamyl 5-phosphate (R00239, EC 2.7.2.11). Catalysed by glutamate 5-kinase: CAY53_08470.
2) L-Glutamyl 5-phosphate <=> L-Glutamate 5-semialdehyde. L-Glutamate 5-semialdehyde + Orthophosphate + NADP+ <=> L-Glutamyl 5-phosphate + NADPH + H+ (R03313, EC 1.2.1.41). Catalysed by glutamate-5-semialdehyde dehydrogenase: CAY53_08475.
3) L-Glutamate 5-semialdehyde <=> (S)-1-Pyrroline-5-carboxylate. L-Glutamate 5-semialdehyde <=> (S)-1-Pyrroline-5-carboxylate + H2O (R03314). Non-enzymatic.
4) (S)-1-Pyrroline-5-carboxylate <=> L-Proline. L-Proline + NADP+ <=> (S)-1-Pyrroline-5-carboxylate + NADPH + H+ (R01251, EC 1.5.1.2). Catalysed by pyrroline-5-carboxylate reductase: CAY53_02580.

Propanoyl-CoA metabolism, propanoyl-CoA => succinyl-CoA (module M00741, complete in this genome):
1) Propanoyl-CoA <=> (S)-Methylmalonyl-CoA. ATP + Propanoyl-CoA + HCO3- <=> ADP + Orthophosphate + (S)-Methylmalonyl-CoA (R01859, EC 6.4.1.3). Catalysed by propionyl-CoA carboxylase alpha subunit: CAY53_05855; propionyl-CoA carboxylase beta subunit: CAY53_05850.
2) (S)-Methylmalonyl-CoA <=> (R)-Methylmalonyl-CoA. (R)-Methylmalonyl-CoA <=> (S)-Methylmalonyl-CoA (R02765, EC 5.1.99.1). Catalysed by methylmalonyl-CoA/ethylmalonyl-CoA epimerase: CAY53_02630.
3) (R)-Methylmalonyl-CoA <=> Succinyl-CoA (R00833, EC 5.4.99.2). Catalysed by methylmalonyl-CoA mutase: CAY53_04705, CAY53_04710.

Phosphatidylethanolamine (PE) biosynthesis, PA => PS => PE (module M00093, complete in this genome):
1) Phosphatidate <=> CDP-diacylglycerol. CTP + Phosphatidate <=> Diphosphate + CDP-diacylglycerol (R01799, EC 2.7.7.41). Catalysed by phosphatidate cytidylyltransferase: CAY53_03840, CAY53_10590.
2) CDP-diacylglycerol <=> Phosphatidylserine. CDP-diacylglycerol + L-Serine <=> CMP + Phosphatidylserine (R01800, EC 2.7.8.8). Catalysed by CDP-diacylglycerol---serine O-phosphatidyltransferase: CAY53_10165.
3) Phosphatidylserine <=> Phosphatidylethanolamine. Phosphatidylserine <=> Phosphatidylethanolamine + CO2 (R02055, EC 4.1.1.65). Catalysed by phosphatidylserine decarboxylase: CAY53_10170.

Arginine biosynthesis, ornithine => arginine (module M00844, complete in this genome):
1) Carbamoyl phosphate + L-Ornithine <=> L-Citrulline. Carbamoyl phosphate + L-Ornithine <=> Orthophosphate + L-Citrulline (R01398, EC 2.1.3.3). Catalysed by ornithine carbamoyltransferase: CAY53_07935.
2) L-Citrulline + L-Aspartate <=> N-(L-Arginino)succinate. ATP + L-Citrulline + L-Aspartate <=> AMP + Diphosphate + N-(L-Arginino)succinate (R01954, EC 6.3.4.5). Catalysed by argininosuccinate synthase: CAY53_07930.
3) N-(L-Arginino)succinate <=> L-Arginine + Fumarate. N-(L-Arginino)succinate <=> Fumarate + L-Arginine (R01086, EC 4.3.2.1). Catalysed by argininosuccinate lyase: CAY53_07925.

GDP-Man biosynthesis, Fru-6P => GDP-Man (module M01000, complete in this genome):
1) D-Fructose 6-phosphate <=> D-Mannose 6-phosphate. D-Mannose 6-phosphate <=> D-Fructose 6-phosphate (R00772, EC 5.3.1.8). Catalysed by mannose-1-phosphate guanylyltransferase / mannose-6-phosphate isomerase: CAY53_03725.
2) D-Mannose 6-phosphate <=> D-Mannose 1-phosphate (R01818, EC 5.4.2.8). Catalysed by phosphomannomutase: CAY53_03720.
3) D-Mannose 1-phosphate <=> GDP-mannose. GTP + D-Mannose 1-phosphate <=> Diphosphate + GDP-mannose (R00885, EC 2.7.7.13). Catalysed by mannose-1-phosphate guanylyltransferase: CAY53_11440; mannose-1-phosphate guanylyltransferase / mannose-6-phosphate isomerase: CAY53_03725.

UDP-GlcA/GalA biosynthesis, UDP-Glc => UDP-GlcA => UDP-GalA (module M00999, complete in this genome):
1) UDP-glucose <=> UDP-glucuronate. UDP-glucose + H2O + 2 NAD+ <=> UDP-glucuronate + 2 NADH + 2 H+ (R00286, EC 1.1.1.22). Catalysed by UDPglucose 6-dehydrogenase: CAY53_07270.
2) UDP-glucuronate <=> UDP-D-galacturonate (R01385, EC 5.1.3.6). Catalysed by UDP-glucuronate 4-epimerase: CAY53_10930.

Citrate cycle (TCA cycle, Krebs cycle) (module M00009, partly present):
1) Acetyl-CoA + Oxaloacetate <=> Citrate. Reaction R00351 (CAY53_11835), as in step 1 of module M00010.
2) Citrate <=> Isocitrate. Reaction R01325 (CAY53_04165), as in step 2 of module M00010. Then: Reaction R01900 (CAY53_04165), as in step 2 of module M00010. Alternatively: Reaction R01324 (CAY53_04165), as in step 2 of module M00010.
3) Isocitrate <=> 2-Oxoglutarate. Reaction R01899 (CAY53_04160), as in step 3 of module M00010. Then: Reaction R00268 (CAY53_04160), as in step 3 of module M00010. Alternatively: Reaction R00267 (CAY53_04160), as in step 3 of module M00010.
4) 2-Oxoglutarate + Enzyme N6-(lipoyl)lysine => [Dihydrolipoyllysine-residue succinyltransferase] S-succinyldihydrolipoyllysine. Reaction R00621 then R03316 or R01700. No gene is listed for this step.
5) [Dihydrolipoyllysine-residue succinyltransferase] S-succinyldihydrolipoyllysine => Succinyl-CoA + Enzyme N6-(dihydrolipoyl)lysine. Reaction R02570. No gene is listed for this step.
6) Enzyme N6-(dihydrolipoyl)lysine <=> Enzyme N6-(lipoyl)lysine. Reaction R07618 (CAY53_01540), as in step 4 of module M00307.
7) Succinyl-CoA <=> Succinate. ATP + Succinate + CoA <=> ADP + Orthophosphate + Succinyl-CoA (R00405, EC 6.2.1.5). Catalysed by succinyl-CoA synthetase alpha subunit: CAY53_02905; succinyl-CoA synthetase beta subunit: CAY53_02910. Alternatively: Succinyl-CoA + Acetate <=> Acetyl-CoA + Succinate (R10343, EC 2.8.3.18). Catalysed by succinyl-CoA:acetate CoA-transferase: CAY53_07020.
8) Succinate <=> Fumarate. Quinone + Succinate <=> Hydroquinone + Fumarate (R02164, EC 1.3.5.1). Catalysed by succinate dehydrogenase flavoprotein subunit: sdhA (CAY53_07730); succinate dehydrogenase iron-sulfur subunit: CAY53_07725; succinate dehydrogenase cytochrome b subunit: CAY53_07735.
9) Fumarate <=> (S)-Malate. (S)-Malate <=> Fumarate + H2O (R01082, EC 4.2.1.2). Catalysed by fumarate hydratase, class I: CAY53_00780.
10) (S)-Malate <=> Oxaloacetate. (S)-Malate + NAD+ <=> Oxaloacetate + NADH + H+ (R00342, EC 1.1.1.37). Catalysed by malate dehydrogenase: CAY53_05260.

Reductive citrate cycle (Arnon-Buchanan cycle) (module M00173, partly present):
1) Acetyl-CoA <=> Pyruvate. Reaction R01196 (CAY53_02550), as in the alternative to steps 1-3 of module M00307. Alternatively: Reaction R10866 (CAY53_02550), as in the alternative to steps 1-3 of module M00307.
2) Pyruvate <=> Phosphoenolpyruvate. ATP + Pyruvate + H2O <=> AMP + Phosphoenolpyruvate + Orthophosphate (R00199, EC 2.7.9.2). Catalysed by pyruvate, water dikinase: CAY53_09310, CAY53_11495. Alternatively: ATP + Pyruvate + Orthophosphate <=> AMP + Phosphoenolpyruvate + Diphosphate (R00206, EC 2.7.9.1). Catalysed by pyruvate, orthophosphate dikinase: CAY53_01240.
3) Phosphoenolpyruvate <=> Oxaloacetate. Reaction R00345. No gene is listed for this step.
* Alternative to steps 2-3: Pyruvate <=> Oxaloacetate. ATP + Pyruvate + HCO3- <=> ADP + Orthophosphate + Oxaloacetate (R00344, EC 6.4.1.1). Catalysed by pyruvate carboxylase subunit B: CAY53_02890.
4) Oxaloacetate <=> (S)-Malate. Reaction R00342 (CAY53_05260), as in step 10 of module M00009.
5) (S)-Malate <=> Fumarate. Reaction R01082 (CAY53_00780), as in step 9 of module M00009.
6) Fumarate <=> Succinate. Reaction R02164 (sdhA, CAY53_07725, CAY53_07735), as in step 8 of module M00009.
7) Succinate <=> Succinyl-CoA. Reaction R00405 (CAY53_02905, CAY53_02910), as in step 7 of module M00009.
8) Succinyl-CoA <=> 2-Oxoglutarate. Reaction R01197. No gene is listed for this step.
9) 2-Oxoglutarate <=> Isocitrate. Reaction R00267 (CAY53_04160), as in step 3 of module M00010.
10) Isocitrate <=> cis-Aconitate. Reaction R01900 (CAY53_04165), as in step 2 of module M00010.
11) cis-Aconitate <=> Citrate. Reaction R01325 (CAY53_04165), as in step 2 of module M00010.
12) Citrate <=> (3S)-Citryl-CoA. Reaction R01322. No gene is listed for this step.
13) (3S)-Citryl-CoA <=> Oxaloacetate + Acetyl-CoA. Reaction R00354. No gene is listed for this step.

Cobalamin biosynthesis, anaerobic, uroporphyrinogen III => sirohydrochlorin => cobyrinate a,c-diamide (module M00924, partly present):
1) Uroporphyrinogen III <=> Precorrin 2. 2 S-Adenosyl-L-methionine + Uroporphyrinogen III <=> 2 S-Adenosyl-L-homocysteine + Precorrin 2 (R03194, EC 2.1.1.107). Catalysed by uroporphyrinogen III methyltransferase / synthase: CAY53_00475.
2) Precorrin 2 <=> Sirohydrochlorin. Precorrin 2 + NAD+ <=> Sirohydrochlorin + NADH + H+ (R03947, EC 1.3.1.76). Catalysed by precorrin-2 dehydrogenase: CAY53_09790.
3) Sirohydrochlorin <=> Cobalt-sirohydrochlorin. Sirohydrochlorin + Cobalt ion <=> Cobalt-sirohydrochlorin + 2 H+ (R05807, EC 4.99.1.3). Catalysed by sirohydrochlorin cobaltochelatase: CAY53_01050, CAY53_08680.
4) Cobalt-sirohydrochlorin <=> Cobalt-factor III. Cobalt-sirohydrochlorin + S-Adenosyl-L-methionine <=> Cobalt-factor III + S-Adenosyl-L-homocysteine (R05808, EC 2.1.1.151). Catalysed by precorrin-2/cobalt-factor-2 C20-methyltransferase: CAY53_05210.
5) Cobalt-factor III <=> Cobalt-precorrin 4. S-Adenosyl-L-methionine + Cobalt-factor III + Reduced acceptor <=> S-Adenosyl-L-homocysteine + Cobalt-precorrin 4 + Acceptor (R11580, EC 2.1.1.272). Catalysed by precorrin-3B C17-methyltransferase / cobalt-factor III methyltransferase: CAY53_05195.
6) Cobalt-precorrin 4 <=> Cobalt-precorrin 5A. Cobalt-precorrin 4 + S-Adenosyl-L-methionine <=> Cobalt-precorrin 5A + S-Adenosyl-L-homocysteine (R05810, EC 2.1.1.271). Catalysed by precorrin-4/cobalt-precorrin-4 C11-methyltransferase: CAY53_05205.
7) Cobalt-precorrin 5A <=> Cobalt-precorrin 5B. Cobalt-precorrin 5A + H2O <=> Cobalt-precorrin 5B + Acetaldehyde (R07772, EC 3.7.1.12). Catalysed by cobalt-precorrin 5A hydrolase: CAY53_05200.
8) Cobalt-precorrin 5B <=> Cobalt-precorrin 6. Cobalt-precorrin 5B + S-Adenosyl-L-methionine <=> Cobalt-precorrin 6 + S-Adenosyl-L-homocysteine (R07773, EC 2.1.1.195). Catalysed by cobalt-precorrin-5B (C1)-methyltransferase: CAY53_05220.
9) Cobalt-precorrin 6 <=> Cobalt-dihydro-precorrin 6. Reaction R05812. No gene is listed for this step.
10) Cobalt-dihydro-precorrin 6 <=> Cobalt-precorrin 7. Cobalt-dihydro-precorrin 6 + S-Adenosyl-L-methionine <=> Cobalt-precorrin 7 + S-Adenosyl-L-homocysteine + CO2 (R07774, EC 2.1.1.196). Catalysed by precorrin-6B C5,15-methyltransferase / cobalt-precorrin-6B C5,C15-methyltransferase: CAY53_05215.
11) Cobalt-precorrin 7 <=> Cobalt-precorrin 8. Cobalt-precorrin 7 + S-Adenosyl-L-methionine <=> Cobalt-precorrin 8 + S-Adenosyl-L-homocysteine (R07775, EC 2.1.1.289). Catalysed by precorrin-6B C5,15-methyltransferase / cobalt-precorrin-6B C5,C15-methyltransferase: CAY53_05215.
12) Cobalt-precorrin 8 <=> Cobyrinate (R05814, EC 5.4.99.60). Catalysed by precorrin-8X/cobalt-precorrin-8 methylmutase: CAY53_05225.
13) Cobyrinate <=> Cob(II)yrinate a,c diamide. Cobyrinate + 2 L-Glutamine + 2 ATP + 2 H2O <=> Cob(II)yrinate a,c diamide + 2 L-Glutamate + 2 ADP + 2 Orthophosphate (R05815, EC 6.3.5.11). Catalysed by cobyrinic acid a,c-diamide synthase: CAY53_05230, CAY53_09570.

Histidine biosynthesis, PRPP => histidine (module M00026, partly present):
1) 5-Phospho-alpha-D-ribose 1-diphosphate <=> 1-(5-Phospho-D-ribosyl)-ATP. 1-(5-Phospho-D-ribosyl)-ATP + Diphosphate <=> ATP + 5-Phospho-alpha-D-ribose 1-diphosphate (R01071, EC 2.4.2.17). Catalysed by ATP phosphoribosyltransferase: CAY53_04665.
2) 1-(5-Phospho-D-ribosyl)-ATP <=> Phosphoribosyl-AMP. Reaction R04035. No gene is listed for this step.
3) Phosphoribosyl-AMP <=> 5-(5-Phospho-D-ribosylaminoformimino)-1-(5-phosphoribosyl)-imidazole-4-carboxamide. Phosphoribosyl-AMP + H2O <=> 5-(5-Phospho-D-ribosylaminoformimino)-1-(5-phosphoribosyl)-imidazole-4-carboxamide (R04037, EC 3.5.4.19). Catalysed by phosphoribosyl-AMP cyclohydrolase: CAY53_04660.
4) 5-(5-Phospho-D-ribosylaminoformimino)-1-(5-phosphoribosyl)-imidazole-4-carboxamide <=> N-(5'-Phospho-D-1'-ribulosylformimino)-5-amino-1-(5''-phospho-D-ribosyl)-4-imidazolecarboxamide (R04640, EC 5.3.1.16). Catalysed by phosphoribosylformimino-5-aminoimidazole carboxamide ribotide isomerase: CAY53_01260.
5) N-(5'-Phospho-D-1'-ribulosylformimino)-5-amino-1-(5''-phospho-D-ribosyl)-4-imidazolecarboxamide <=> D-erythro-1-(Imidazol-4-yl)glycerol 3-phosphate. N-(5'-Phospho-D-1'-ribulosylformimino)-5-amino-1-(5''-phospho-D-ribosyl)-4-imidazolecarboxamide + L-Glutamine <=> D-erythro-1-(Imidazol-4-yl)glycerol 3-phosphate + 1-(5'-Phosphoribosyl)-5-amino-4-imidazolecarboxamide + L-Glutamate (R04558, EC 4.3.2.10). Catalysed by imidazole glycerol-phosphate synthase: CAY53_11430.
6) D-erythro-1-(Imidazol-4-yl)glycerol 3-phosphate <=> 3-(Imidazol-4-yl)-2-oxopropyl phosphate. D-erythro-1-(Imidazol-4-yl)glycerol 3-phosphate <=> 3-(Imidazol-4-yl)-2-oxopropyl phosphate + H2O (R03457, EC 4.2.1.19). Catalysed by imidazoleglycerol-phosphate dehydratase: hisB (CAY53_08825).
7) 3-(Imidazol-4-yl)-2-oxopropyl phosphate <=> L-Histidinol phosphate. L-Histidinol phosphate + 2-Oxoglutarate <=> 3-(Imidazol-4-yl)-2-oxopropyl phosphate + L-Glutamate (R03243, EC 2.6.1.9). Catalysed by histidinol-phosphate aminotransferase: CAY53_04090.
8) L-Histidinol phosphate <=> L-Histidinol. L-Histidinol phosphate + H2O <=> L-Histidinol + Orthophosphate (R03013, EC 3.1.3.15). Catalysed by histidinol-phosphatase (PHP family): CAY53_02565.
9) L-Histidinol <=> L-Histidinal. L-Histidinol + NAD+ <=> L-Histidinal + NADH + H+ (R03012, EC 1.1.1.23). Catalysed by histidinol dehydrogenase: CAY53_07370.
10) L-Histidinal <=> L-Histidine. L-Histidinal + H2O + NAD+ <=> L-Histidine + NADH + H+ (R01163, EC 1.1.1.23). Catalysed by histidinol dehydrogenase: CAY53_07370.

De novo purine biosynthesis, PRPP + glutamine => IMP (module M00048, partly present):
1) 5-Phospho-alpha-D-ribose 1-diphosphate + L-Glutamine <=> 5-Phosphoribosylamine. 5-Phosphoribosylamine + Diphosphate + L-Glutamate <=> L-Glutamine + 5-Phospho-alpha-D-ribose 1-diphosphate + H2O (R01072, EC 2.4.2.14). Catalysed by amidophosphoribosyltransferase: CAY53_05100.
2) 5-Phosphoribosylamine <=> 5'-Phosphoribosylglycinamide. ATP + 5-Phosphoribosylamine + Glycine <=> ADP + Orthophosphate + 5'-Phosphoribosylglycinamide (R04144, EC 6.3.4.13). Catalysed by phosphoribosylamine---glycine ligase: CAY53_04005.
3) 5'-Phosphoribosylglycinamide <=> 5'-Phosphoribosyl-N-formylglycinamide. 10-Formyltetrahydrofolate + 5'-Phosphoribosylglycinamide <=> Tetrahydrofolate + 5'-Phosphoribosyl-N-formylglycinamide (R04325, EC 2.1.2.2). Catalysed by phosphoribosylglycinamide formyltransferase 1: CAY53_11980.
4) 5'-Phosphoribosyl-N-formylglycinamide <=> 2-(Formamido)-N1-(5'-phosphoribosyl)acetamidine. ATP + 5'-Phosphoribosyl-N-formylglycinamide + L-Glutamine + H2O <=> ADP + Orthophosphate + 2-(Formamido)-N1-(5'-phosphoribosyl)acetamidine + L-Glutamate (R04463, EC 6.3.5.3). Catalysed by phosphoribosylformylglycinamidine synthase: CAY53_07220.
5) 2-(Formamido)-N1-(5'-phosphoribosyl)acetamidine <=> Aminoimidazole ribotide. ATP + 2-(Formamido)-N1-(5'-phosphoribosyl)acetamidine <=> ADP + Orthophosphate + Aminoimidazole ribotide (R04208, EC 6.3.3.1). Catalysed by phosphoribosylformylglycinamidine cyclo-ligase: CAY53_09330.
6) Aminoimidazole ribotide <=> 5-Carboxyamino-1-(5-phospho-D-ribosyl)imidazole. Reaction R07404. No gene is listed for this step.
7) 5-Carboxyamino-1-(5-phospho-D-ribosyl)imidazole <=> 1-(5-Phospho-D-ribosyl)-5-amino-4-imidazolecarboxylate. Reaction R07405. No gene is listed for this step.
8) 1-(5-Phospho-D-ribosyl)-5-amino-4-imidazolecarboxylate <=> 1-(5'-Phosphoribosyl)-5-amino-4-(N-succinocarboxamide)-imidazole. ATP + 1-(5-Phospho-D-ribosyl)-5-amino-4-imidazolecarboxylate + L-Aspartate <=> ADP + Orthophosphate + 1-(5'-Phosphoribosyl)-5-amino-4-(N-succinocarboxamide)-imidazole (R04591, EC 6.3.2.6). Catalysed by phosphoribosylaminoimidazole-succinocarboxamide synthase: CAY53_05780.
9) 1-(5'-Phosphoribosyl)-5-amino-4-(N-succinocarboxamide)-imidazole <=> 1-(5'-Phosphoribosyl)-5-amino-4-imidazolecarboxamide. 1-(5'-Phosphoribosyl)-5-amino-4-(N-succinocarboxamide)-imidazole <=> Fumarate + 1-(5'-Phosphoribosyl)-5-amino-4-imidazolecarboxamide (R04559, EC 4.3.2.2). Catalysed by adenylosuccinate lyase: CAY53_09175.
10) 1-(5'-Phosphoribosyl)-5-amino-4-imidazolecarboxamide <=> 1-(5'-Phosphoribosyl)-5-formamido-4-imidazolecarboxamide. 10-Formyltetrahydrofolate + 1-(5'-Phosphoribosyl)-5-amino-4-imidazolecarboxamide <=> Tetrahydrofolate + 1-(5'-Phosphoribosyl)-5-formamido-4-imidazolecarboxamide (R04560, EC 2.1.2.3). Catalysed by phosphoribosylaminoimidazolecarboxamide formyltransferase / IMP cyclohydrolase: CAY53_08245.
11) 1-(5'-Phosphoribosyl)-5-formamido-4-imidazolecarboxamide <=> IMP. IMP + H2O <=> 1-(5'-Phosphoribosyl)-5-formamido-4-imidazolecarboxamide (R01127, EC 3.5.4.10). Catalysed by phosphoribosylaminoimidazolecarboxamide formyltransferase / IMP cyclohydrolase: CAY53_08245.

Glycolysis (Embden-Meyerhof pathway), glucose => pyruvate (module M00001, partly present):
1) alpha-D-Glucose <=> alpha-D-Glucose 6-phosphate. ATP + alpha-D-Glucose <=> ADP + alpha-D-Glucose 6-phosphate (R01786, EC 2.7.1.2). Catalysed by glucokinase: CAY53_07485.
2) alpha-D-Glucose 6-phosphate <=> D-Fructose 6-phosphate (R13199, EC 5.3.1.9). Catalysed by glucose-6-phosphate isomerase: CAY53_04485.
3) D-Fructose 6-phosphate <=> D-Fructose 1,6-bisphosphate. ATP + D-Fructose 6-phosphate <=> ADP + D-Fructose 1,6-bisphosphate (R00756, EC 2.7.1.11). Catalysed by ATP-dependent phosphofructokinase / diphosphate-dependent phosphofructokinase: CAY53_07645, CAY53_09770.
4) D-Fructose 1,6-bisphosphate <=> Glycerone phosphate + D-Glyceraldehyde 3-phosphate. Reaction R01068 (CAY53_11425), as in step 7 of module M00003.
5) Glycerone phosphate <=> D-Glyceraldehyde 3-phosphate. Reaction R01015 (CAY53_03755, CAY53_12110), as in step 6 of module M00003.
6) D-Glyceraldehyde 3-phosphate <=> 3-Phospho-D-glyceroyl phosphate. Reaction R01061 (CAY53_04615, CAY53_12095), as in step 5 of module M00003.
7) 3-Phospho-D-glyceroyl phosphate <=> 3-Phospho-D-glycerate. Reaction R01512 (CAY53_12105), as in step 4 of module M00003.
8) 3-Phospho-D-glycerate <=> 2-Phospho-D-glycerate. Reaction R01518 (CAY53_02760, CAY53_00505), as in step 3 of module M00003.
9) 2-Phospho-D-glycerate <=> Phosphoenolpyruvate. Reaction R00658 (CAY53_07255), as in step 2 of module M00003.
10) Phosphoenolpyruvate <=> Pyruvate. Reaction R00200. No gene is listed for this step.

Heme biosynthesis, plants and bacteria, glutamate => heme (module M00121, partly present):
1) L-Glutamate <=> L-Glutamyl-tRNA(Glu). tRNA(Glu) + L-Glutamate + ATP <=> L-Glutamyl-tRNA(Glu) + Diphosphate + AMP (R05578, EC 6.1.1.17). Catalysed by glutamyl-tRNA synthetase: CAY53_08730.
2) L-Glutamyl-tRNA(Glu) <=> (S)-4-Amino-5-oxopentanoate. L-Glutamyl-tRNA(Glu) + NADPH + H+ <=> (S)-4-Amino-5-oxopentanoate + tRNA(Glu) + NADP+ (R04109, EC 1.2.1.70). Catalysed by glutamyl-tRNA reductase: CAY53_09800.
3) (S)-4-Amino-5-oxopentanoate <=> 5-Aminolevulinate. 5-Aminolevulinate <=> (S)-4-Amino-5-oxopentanoate (R02272, EC 5.4.3.8). Catalysed by glutamate-1-semialdehyde 2,1-aminomutase: CAY53_04540.
4) 5-Aminolevulinate <=> Porphobilinogen. 2 5-Aminolevulinate <=> Porphobilinogen + 2 H2O (R00036, EC 4.2.1.24). Catalysed by porphobilinogen synthase: CAY53_05930.
5) Porphobilinogen <=> Hydroxymethylbilane. 4 Porphobilinogen + H2O <=> Hydroxymethylbilane + 4 Ammonia (R00084, EC 2.5.1.61). Catalysed by hydroxymethylbilane synthase: CAY53_00480.
6) Hydroxymethylbilane <=> Uroporphyrinogen III. Hydroxymethylbilane <=> Uroporphyrinogen III + H2O (R03165, EC 4.2.1.75). Catalysed by uroporphyrinogen III methyltransferase / synthase: CAY53_00475.
7) Uroporphyrinogen III <=> Coproporphyrinogen III. Uroporphyrinogen III <=> Coproporphyrinogen III + 4 CO2 (R03197, EC 4.1.1.37). Catalysed by uroporphyrinogen decarboxylase: CAY53_02465, CAY53_04995.
8) Coproporphyrinogen III <=> Protoporphyrinogen IX. Reaction R03220 or R06895. No gene is listed for this step.
9) Protoporphyrinogen IX <=> Protoporphyrin. Protoporphyrinogen IX + 3 Oxygen <=> Protoporphyrin + 3 Hydrogen peroxide (R03222, EC 1.3.3.4). Catalysed by protoporphyrinogen/coproporphyrinogen III oxidase: CAY53_01910.
10) Protoporphyrin <=> Heme. Protoporphyrin + Fe2+ <=> Heme + 2 H+ (R00310, EC 4.98.1.1). Catalysed by protoporphyrin/coproporphyrin ferrochelatase: CAY53_00550.

Reductive pentose phosphate cycle (Calvin cycle) (module M00165, partly present):
1) CO2 + D-Ribulose 1,5-bisphosphate <=> 3-Phospho-D-glycerate. Reaction R00024. No gene is listed for this step.
2) 3-Phospho-D-glycerate <=> 3-Phospho-D-glyceroyl phosphate. Reaction R01512 (CAY53_12105), as in step 4 of module M00003.
3) 3-Phospho-D-glyceroyl phosphate <=> D-Glyceraldehyde 3-phosphate. Reaction R01061 (CAY53_04615, CAY53_12095), as in step 5 of module M00003.
4) D-Glyceraldehyde 3-phosphate <=> Glycerone phosphate. Reaction R01015 (CAY53_03755, CAY53_12110), as in step 6 of module M00003.
5) D-Glyceraldehyde 3-phosphate + Glycerone phosphate <=> D-Fructose 1,6-bisphosphate. Reaction R01068 (CAY53_11425), as in step 7 of module M00003.
6) D-Fructose 1,6-bisphosphate <=> D-Fructose 6-phosphate. Reaction R00762 (CAY53_02620), as in step 8 of module M00003.
7) D-Fructose 6-phosphate + D-Glyceraldehyde 3-phosphate <=> D-Erythrose 4-phosphate + D-Xylulose 5-phosphate. Reaction R01067. No gene is listed for this step.
8) D-Erythrose 4-phosphate + Glycerone phosphate <=> Sedoheptulose 1,7-bisphosphate. Sedoheptulose 1,7-bisphosphate <=> Glycerone phosphate + D-Erythrose 4-phosphate (R01829, EC 4.1.2.13). Catalysed by fructose-bisphosphate aldolase, class II: CAY53_11425.
9) From the product of step 7: D-Erythrose 4-phosphate + D-Fructose 6-phosphate <=> Sedoheptulose 7-phosphate + D-Glyceraldehyde 3-phosphate. Sedoheptulose 7-phosphate + D-Glyceraldehyde 3-phosphate <=> D-Erythrose 4-phosphate + D-Fructose 6-phosphate (R08575, EC 2.2.1.2). Catalysed by transaldolase: CAY53_08840.
10) From the product of step 8: Sedoheptulose 1,7-bisphosphate <=> Sedoheptulose 7-phosphate. Reaction R01845. No gene is listed for this step.
11) Sedoheptulose 7-phosphate + D-Glyceraldehyde 3-phosphate <=> D-Ribose 5-phosphate + D-Xylulose 5-phosphate. Reaction R01641. No gene is listed for this step.
12) D-Ribose 5-phosphate <=> D-Ribulose 5-phosphate (R01056, EC 5.3.1.6). Catalysed by ribose 5-phosphate isomerase B: CAY53_00335.
13) From the product of step 11: D-Xylulose 5-phosphate <=> D-Ribulose 5-phosphate. D-Ribulose 5-phosphate <=> D-Xylulose 5-phosphate (R01529, EC 5.1.3.1). Catalysed by ribulose-phosphate 3-epimerase: CAY53_04480.
14) D-Ribulose 5-phosphate <=> D-Ribulose 1,5-bisphosphate. Reaction R01523. No gene is listed for this step.

Riboflavin biosynthesis, plants and bacteria, GTP => riboflavin/FMN/FAD (module M00125, partly present):
1) GTP <=> 2,5-Diamino-6-(5-phospho-D-ribosylamino)pyrimidin-4(3H)-one. GTP + 4 H2O <=> Formate + 2,5-Diamino-6-(5-phospho-D-ribosylamino)pyrimidin-4(3H)-one + 2 Orthophosphate (R00425, EC 3.5.4.25). Catalysed by 3,4-dihydroxy 2-butanone 4-phosphate synthase / GTP cyclohydrolase II: CAY53_00070.
2) 2,5-Diamino-6-(5-phospho-D-ribosylamino)pyrimidin-4(3H)-one <=> 5-Amino-6-(5'-phosphoribosylamino)uracil. 2,5-Diamino-6-(5-phospho-D-ribosylamino)pyrimidin-4(3H)-one + H2O <=> 5-Amino-6-(5'-phosphoribosylamino)uracil + Ammonia (R03459, EC 3.5.4.26). Catalysed by diaminohydroxyphosphoribosylaminopyrimidine deaminase / 5-amino-6-(5-phosphoribosylamino)uracil reductase: CAY53_00325.
3) 5-Amino-6-(5'-phosphoribosylamino)uracil <=> 5-Amino-6-(5'-phospho-D-ribitylamino)uracil. 5-Amino-6-(5'-phospho-D-ribitylamino)uracil + NADP+ <=> 5-Amino-6-(5'-phosphoribosylamino)uracil + NADPH + H+ (R03458, EC 1.1.1.193). Catalysed by diaminohydroxyphosphoribosylaminopyrimidine deaminase / 5-amino-6-(5-phosphoribosylamino)uracil reductase: CAY53_00325.
4) 5-Amino-6-(5'-phospho-D-ribitylamino)uracil <=> 5-Amino-6-(1-D-ribitylamino)uracil. Reaction R07280. No gene is listed for this step.
5) New starting compound: D-Ribulose 5-phosphate <=> L-3,4-Dihydroxybutan-2-one 4-phosphate. D-Ribulose 5-phosphate <=> L-3,4-Dihydroxybutan-2-one 4-phosphate + Formate (R07281, EC 4.1.99.12). Catalysed by 3,4-dihydroxy 2-butanone 4-phosphate synthase / GTP cyclohydrolase II: CAY53_00070.
6) 5-Amino-6-(1-D-ribitylamino)uracil + L-3,4-Dihydroxybutan-2-one 4-phosphate <=> 6,7-Dimethyl-8-(D-ribityl)lumazine. 5-Amino-6-(1-D-ribitylamino)uracil + L-3,4-Dihydroxybutan-2-one 4-phosphate <=> 6,7-Dimethyl-8-(D-ribityl)lumazine + 2 H2O + Orthophosphate (R04457, EC 2.5.1.78). Catalysed by 6,7-dimethyl-8-ribityllumazine synthase: CAY53_10900.
7) 6,7-Dimethyl-8-(D-ribityl)lumazine <=> Riboflavin. 2 6,7-Dimethyl-8-(D-ribityl)lumazine <=> Riboflavin + 5-Amino-6-(1-D-ribitylamino)uracil (R00066, EC 2.5.1.9). Catalysed by riboflavin synthase: CAY53_10905.
8) Riboflavin <=> FMN. ATP + Riboflavin <=> ADP + FMN (R00549, EC 2.7.1.26). Catalysed by riboflavin kinase / FMN adenylyltransferase: CAY53_10925.
9) FMN <=> FAD. ATP + FMN <=> Diphosphate + FAD (R00161, EC 2.7.7.2). Catalysed by riboflavin kinase / FMN adenylyltransferase: CAY53_10925.

Deoxyribonucleotide biosynthesis, ADP/GDP/CDP/UDP => dATP/dGTP/dCTP/dUTP (module M00053, partly present):
1) ADP <=> dADP. dADP + Thioredoxin disulfide + H2O <=> Thioredoxin + ADP (R02017, EC 1.17.4.1). Catalysed by ribonucleoside-diphosphate reductase alpha chain: CAY53_01920.
2) dADP <=> dATP. ATP + dADP <=> ADP + dATP (R01137, EC 2.7.4.6). Catalysed by nucleoside-diphosphate kinase: CAY53_07130.
3) New starting compound: GDP <=> dGDP. dGDP + Thioredoxin disulfide + H2O <=> GDP + Thioredoxin (R02019, EC 1.17.4.1). Catalysed by ribonucleoside-diphosphate reductase alpha chain: CAY53_01920.
4) dGDP <=> dGTP. ATP + dGDP <=> ADP + dGTP (R01857, EC 2.7.4.6). Catalysed by nucleoside-diphosphate kinase: CAY53_07130.
5) New starting compound: CDP <=> dCDP. dCDP + Thioredoxin disulfide + H2O <=> Thioredoxin + CDP (R02024, EC 1.17.4.1). Catalysed by ribonucleoside-diphosphate reductase alpha chain: CAY53_01920.
6) dCDP <=> dCTP. ATP + dCDP <=> ADP + dCTP (R02326, EC 2.7.4.6). Catalysed by nucleoside-diphosphate kinase: CAY53_07130.
7) New starting compound: UDP <=> dUDP. dUDP + Thioredoxin disulfide + H2O <=> Thioredoxin + UDP (R02018, EC 1.17.4.1). Catalysed by ribonucleoside-diphosphate reductase alpha chain: CAY53_01920.
8) dUDP <=> dUTP. ATP + dUDP <=> ADP + dUTP (R02331, EC 2.7.4.6). Catalysed by nucleoside-diphosphate kinase: CAY53_07130.
